One subsystem of SRR9220469.asm1 (Gibbons-Lab/2021_microbiome_course_data), a genome-scale metabolic model of an organism or community that the file does not name: 10 reactions and 1 gene.
The model file names no subsystems; reactions are grouped by the subsystem or pathway that their identifiers have in BiGG, VMH, KEGG or MetaCyc, so a group may be only a fragment of its pathway.

1. TNT nitroreductase 4 Hydroxylamino 2 6 dinitrotoluene
   H+ + 2 Nicotinamide adenine dinucleotide phosphate - reduced + 2 4 6 Trinitrotoluene => 4 Hydroxylamino 2 6 dinitrotoluene + H2O + 2 Nicotinamide adenine dinucleotide phosphate  (cytosol)
   Genes: k141_6_53

2. 2 4 6 dinitrotoluene meisenheimer dihydrideTNT derived hydroxylamines condensation
   4 Hydroxylamino 2 6 dinitrotoluene + 2 4 6 trinitrotoluene Meisenheimer dihydride complex => N N bis 3 5 dinitrotolyl amine + H2O + Nitrite  (cytosol)
   Genes: none (spontaneous)

3. N N bis 3 5 dinitrotolyl  amine extrusion pump
   N N bis 3 5 dinitrotolyl amine [cytosol] + H+ [periplasm] => N N bis 3 5 dinitrotolyl amine [extracellular space] + H+ [cytosol]

4. TNT nitroreductase 4 Hydroxylamino 2 6 dinitrotoluene
   H+ + 2 Nicotinamide adenine dinucleotide - reduced + 2 4 6 Trinitrotoluene => 4 Hydroxylamino 2 6 dinitrotoluene + H2O + 2 Nicotinamide adenine dinucleotide  (cytosol)
   Genes: k141_6_53

5. TNT nitroreductase 2 Hydroxylamino 4 6 dinitrotoluene
   H+ + 2 Nicotinamide adenine dinucleotide phosphate - reduced + 2 4 6 Trinitrotoluene => 2 Hydroxylamino 4 6 dinitrotoluene + H2O + 2 Nicotinamide adenine dinucleotide phosphate  (cytosol)
   Genes: k141_6_53

6. 2 4 6 dinitrotoluene meisenheimer dihydrideTNT derived hydroxylamines condensation
   2 Hydroxylamino 4 6 dinitrotoluene + 2 4 6 trinitrotoluene Meisenheimer dihydride complex => N 2 methyl 3 5 dinitrophenyl 4 methyl 3 5 dinitroaniline + H2O + Nitrite  (cytosol)
   Genes: none (spontaneous)

7. N  2 methyl 3 5 dinitrophenyl  4 methyl 3 5 dinitroaniline extrusion pump
   N 2 methyl 3 5 dinitrophenyl 4 methyl 3 5 dinitroaniline [cytosol] + H+ [periplasm] => N 2 methyl 3 5 dinitrophenyl 4 methyl 3 5 dinitroaniline [extracellular space] + H+ [cytosol]

8. TNT nitroreductase 2 Hydroxylamino 4 6 dinitrotoluene
   H+ + 2 Nicotinamide adenine dinucleotide - reduced + 2 4 6 Trinitrotoluene => 2 Hydroxylamino 4 6 dinitrotoluene + H2O + 2 Nicotinamide adenine dinucleotide  (cytosol)
   Genes: k141_6_53

9. TNT nitroreductase Meisenheimer monohydride complex forming
   H+ + Nicotinamide adenine dinucleotide phosphate - reduced + 2 2 4 6 Trinitrotoluene => Nicotinamide adenine dinucleotide phosphate + 2 2 4 6 Trinitrotoluene Meisenheimer monohydride complex  (cytosol)
   Genes: k141_6_53

10. TNT nitroreductase Meisenheimer dihydride complex forming
   H+ + Nicotinamide adenine dinucleotide phosphate - reduced + 2 2 4 6 Trinitrotoluene Meisenheimer monohydride complex => Nicotinamide adenine dinucleotide phosphate + 2 2 4 6 trinitrotoluene Meisenheimer dihydride complex  (cytosol)
   Genes: k141_6_53

Subsystem: Xenobiotic tolerance